One subsystem of 1673725.3 (emmamglass/ProbioticsAndWomensHealth), a genome-scale metabolic model of Peptoniphilus lacydonensis: 5 reactions and 5 genes.
The model file names no subsystems; reactions are grouped by the subsystem or pathway that their identifiers have in BiGG, VMH, KEGG or MetaCyc, so a group may be only a fragment of its pathway.
Identifiers like phar:NCTC13077_01373 are KEGG genes, often of other species, which seem to stand in for this genome's matching genes.

1. D-Fructose 1-phosphate D-glyceraldehyde-3-phosphate-lyase, EC 4.1.2.13
   D-fructose-1-phosphate <=> D-Glyceraldehyde + Glycerone-phosphate  (cytosol)
   Genes: phar:NCTC13077_01373

2. L-Fuculose-1-Phosphate Lactaldehyde-Lyase, EC 4.1.2.17
   L-Fuculose1-phosphate <=> L-Lactaldehyde + Glycerone-phosphate  (cytosol)
   Genes: lgo:JCM16774_0240

3. D-Allose-6-Phosphate Aldose-Ketose-Isomerase, EC 5.3.1.-
   D-Allose 6-phosphate <=> Allulose 6-phosphate  (cytosol)
   Genes: phar:NCTC13077_00441

4. beta-D-Fructan fructohydrolase, EC 3.2.1.80
   Levan + H2O <=> D-Fructose  (cytosol)
   Genes: drc:G0Q07_08210

5. Fructose-1-Phosphate Kinase, EC 2.7.1.56
   ATP + D-fructose-1-phosphate <=> ADP + H+ + D-fructose-1,6-bisphosphate  (cytosol)
   Genes: phar:NCTC13077_00908

Genes: phar:NCTC13077_01373, phar:NCTC13077_00441, lgo:JCM16774_0240, drc:G0Q07_08210, phar:NCTC13077_00908

Subsystem: Fructose and mannose metabolism